Alanine and aspartate metabolism in Homo sapiens
Subsystem of Results_IEM_Recon3DStar (opencobra/COBRA.papers), a genome-scale metabolic model of Homo sapiens. It holds 13 reactions and 14 genes.

1. Alanine-Glyoxylate Transaminase (Irreversible), Mitochondrial (_AGTim), EC 2.6.1.44
   L-Alanine + Glyoxylate => Pyruvate + Glycine  (mitochondrion)
   Genes: AGXT2 or ETNPPL
   Evidence: PMID 15240345, 9038835, 9783918

2. Alanine-Glyoxylate Transaminase (Irreversible),, Peroxisomal (_AGTix), EC 2.6.1.44
   L-Alanine + Glyoxylate => Pyruvate + Glycine  (peroxisome)
   Genes: AGXT
   Evidence: PMID 1703535, 9038835, 9783918

3. L-Asparaginase, Mitochondrial (_ASNNm), EC 3.5.1.1
   H2O + L-Asparagine => L-Aspartate + Ammonium  (mitochondrion)
   Genes: ASRGL1
   Evidence: PMID 11984834

4. Aspartate N-Acetyltransferase, Mitochondrial (_ASPNATm), EC 2.3.1.17
   L-Aspartate + Acetyl-CoA => H+ + CoA + N-Acetyl-L-aspartate  (mitochondrion)
   Evidence: PMID 11279290

5. Aspartate Transaminase (_ASPTAm), EC 2.6.1.1
   2-Oxoglutarate + L-Aspartate <=> L-Glutamate + Oxaloacetate  (mitochondrion)
   Genes: GOT2
   Evidence: PMID 6930651

6. D-Aspartate Oxidase, Peroxisomal (_DASPO1p), EC 1.4.3.1
   O2 + H2O + D-Aspartate => Hydrogen peroxide + Ammonium + Oxaloacetate  (peroxisome)
   Genes: DDO or DDO
   Evidence: PMID 12209855, 9820813

7. N-Acetyl-L-Aspartate Amidohydrolase (_NACASPAH), EC 1.2.1.27
   H2O + N-Acetyl-L-aspartate => L-Aspartate + Acetate  (cytosol)
   Genes: ASPA or ACY3
   Evidence: PMID 10947204, 1527093, 6418146

8. Argininosuccinate Synthase (_ARGSS), EC 3.5.3.1
   ATP + L-Aspartate + L-Citrulline => H+ + AMP + Diphosphate + N(omega)-(L-Arginino)succinate  (cytosol)
   Genes: ASS1 or ASS1
   Evidence: PMID 1008818

9. Argininosuccinate Lyase (_ARGSL)
   N(omega)-(L-Arginino)succinate => Fumarate + L-Arginine  (cytosol)
   Genes: ASL

10. Asparagine Synthase (Glutamine-Hydrolysing) (_ASNS1), EC 6.3.5.4
   H2O + ATP + L-Aspartate + L-Glutamine => H+ + L-Glutamate + AMP + Diphosphate + L-Asparagine  (cytosol)
   Genes: ASNS or ASNS or ASNS
   Evidence: PMID 2564390, 2886907, 14530974
   Note: SAB  see Kanai and Hediger 2004 (2003), PMID 14530974

11. L-Asparagine Amidohydrolase / Cyanoamino Acid Metabolism / Nitrogen Metabolism Ec:3.5.1.1 Ec:3.5.1.38 (_r0127)
   H2O + L-Asparagine => Ammonium + L-Aspartate  (cytosol)
   Genes: ASPG

12. Aspartate Transaminase (_ASPTA)
   2-Oxoglutarate + L-Aspartate <=> L-Glutamate + Oxaloacetate  (cytosol)
   Genes: GOT1

13. Alanine Racemase (_ALAR)
   L-Alanine <=> D-Alanine  (cytosol)
   Genes: PLPBP